Teichoic acid biosynthesis - Pseudomonas aeruginosa NCGM 1900
KEGG pathway paeb00552
Organism: Pseudomonas aeruginosa NCGM 1900 (Prokaryotes > Bacteria > other Gammaproteobacteria > Pseudomonas)
The steps and any description are KEGG's general ones. This genome's genes are matched to them by orthology.
Class: Metabolism > Glycan biosynthesis and metabolism

Teichoic acids (TAs) are a class of cell surface glycopolymers found in the cell wall of Gram-positive bacteria. They are anionic polymers consisting of glycerol phosphate (GroP) or ribitol phosphate (RboP) repeat units linked by phosphodiester bonds. There are two types of teichoic acids: wall teichoic acid (WTA), which is attached to peptidoglycan by a disaccharide linkage unit, and lipoteichoic acid (LTA), which is attached to the plasma membrane by the Glc-DAG anchor. The repat units of both WTA and LTA may further be modified by glycosyl residues and/or D-alanine esters, generating structural variations.

Reactions
  di-trans,poly-cis-Undecaprenyl diphosphate => di-trans,poly-cis-Undecaprenyl phosphate. di-trans,poly-cis-Undecaprenyl diphosphate + H2O <=> di-trans,poly-cis-Undecaprenyl phosphate + Orthophosphate (R05627, EC 3.6.1.27). Catalysed by undecaprenyl-diphosphatase: bacA (NCGM1900_4529).
  UDP-N-acetyl-alpha-D-glucosamine => UDP-2-acetamido-4-dehydro-2,6-dideoxyglucose. UDP-N-acetyl-alpha-D-glucosamine <=> UDP-2-acetamido-4-dehydro-2,6-dideoxyglucose + H2O (R10266, EC 4.2.1.135). Catalysed by UDP-N-acetylglucosamine 4,6-dehydratase: wbpM (NCGM1900_3153).
